One subsystem of SGB_021 (petemeng/metagenomics-best-practices), a genome-scale metabolic model of an organism or community that the file does not name: 8 reactions and 1 gene.

1. Acetamide amidohydrolase, EC 3.5.1.4
   H2O + Acetamide -> NH3 + Acetate  (cytosol)
   Genes: SGB_021__k141_3160_7

2. 2-phenylacetamide amidohydrolase, EC 3.5.1.4
   H2O + H+ + 2-Phenylacetamide -> NH3 + PACT  (cytosol)
   Genes: SGB_021__k141_3160_7

3. Indole-3-acetamide amidohydrolase, EC 3.5.1.4
   H2O + Indole-3-acetamide -> NH3 + Indoleacetate  (cytosol)
   Genes: SGB_021__k141_3160_7

4. 4-Guanidinobutanamide amidohydrolase, EC 3.5.1.4
   H2O + 4-Guanidinobutanamide -> NH3 + 4-Guanidinobutanoate  (cytosol)
   Genes: SGB_021__k141_3160_7

5. AMID5, EC 3.5.1.4
   H2O + Acrylamide -> NH3 + Acrylate  (cytosol)
   Genes: SGB_021__k141_3160_7

6. Acylamide aminohydrolase, EC 3.5.1.4
   H2O + Benzamide -> NH3 + Benzoate  (cytosol)
   Genes: SGB_021__k141_3160_7

7. Monocarboxylic acid amide amidohydrolase, EC 3.5.1.4
   H2O + Monocarboxylic acid amide -> NH3 + Carboxylic acid  (cytosol)
   Genes: SGB_021__k141_3160_7

8. Nicotinamidase, EC 3.5.1.4
   H2O + Nicotinamide -> NH3 + Niacin  (cytosol)
   Genes: SGB_021__k141_3160_7

Subsystem: L-arginine degradation X (arginine monooxygenase pathway)